Degradation of aromatic compounds - Nesoenas mayeri (pink pigeon)
KEGG pathway nmay01220
Organism: Nesoenas mayeri (pink pigeon)
The steps and any description are KEGG's general ones. This genome's genes are matched to them by orthology.
Only part of this genome's gene assignments is listed here.
Class: Pathway map

Microorganisms are known to be capable of degrading diverse chemical substances including man-made chemicals in the environment that are mostly aromatic compounds. This diagram illustrates combination patterns of reaction modules for biodegradation of aromatic compounds, consisting of three main types of ring dihydroxylation modules, followed by meta- or ortho-cleavage modules, together with an optional preprocessing module for converting methyl group to carboxyl group on the aromatic ring.

## Reactions
epsilon-Caprolactone => 6-Hydroxyhexanoic acid. epsilon-Caprolactone + H2O <=> 6-Hydroxyhexanoic acid (R03751, EC 3.1.1.17). Catalysed by gluconolactonase: LOC308044295 (308044295), LOC308046686 (308046686).
6-Hydroxyhexanoic acid => Adipate semialdehyde. 6-Hydroxyhexanoic acid + NADP+ <=> Adipate semialdehyde + NADPH + H+ (R05231, EC 1.1.1.2). Catalysed by alcohol dehydrogenase (NADP+): AKR1A1 (308042768).
